Aminoacyl-tRNA biosynthesis - Staphylococcus aureus subsp. aureus ST228/15532 (MRSA)
KEGG pathway sauk00970
Organism: Staphylococcus aureus subsp. aureus ST228/15532 (MRSA) (Prokaryotes > Bacteria > Bacilli > Staphylococcus)
Derived from the reference map by orthology, which does not show that the pathway is active here.
Class: Genetic Information Processing > Translation

## Reactions
L-Tyrosine => L-Tyrosyl-tRNA(Tyr). ATP + L-Tyrosine + tRNA(Tyr) <=> AMP + Diphosphate + L-Tyrosyl-tRNA(Tyr) (R02918, EC 6.1.1.1). Catalysed by tyrosyl-tRNA synthetase: tyrS (SAI3T3_1012660).
L-Alanine => L-Alanyl-tRNA. ATP + L-Alanine + tRNA(Ala) <=> AMP + Diphosphate + L-Alanyl-tRNA (R03038, EC 6.1.1.7). Catalysed by alanyl-tRNA synthetase: alaS (SAI3T3_1011750).
L-Arginine => L-Arginyl-tRNA(Arg). ATP + L-Arginine + tRNA(Arg) <=> AMP + Diphosphate + L-Arginyl-tRNA(Arg) (R03646, EC 6.1.1.19). Catalysed by arginyl-tRNA synthetase: argS (SAI3T3_1004690).
L-Asparagine => L-Asparaginyl-tRNA(Asn). ATP + L-Asparagine + tRNA(Asn) <=> AMP + Diphosphate + L-Asparaginyl-tRNA(Asn) (R03648, EC 6.1.1.22). Catalysed by asparaginyl-tRNA synthetase: asnS (SAI3T3_1010500).
L-Asparaginyl-tRNA(Asn) => L-Aspartyl-tRNA(Asn). L-Asparaginyl-tRNA(Asn) + L-Glutamate + Orthophosphate + ADP <=> L-Aspartyl-tRNA(Asn) + L-Glutamine + ATP + H2O (R04212, EC 6.3.5.6). Catalysed by aspartyl-tRNA(Asn)/glutamyl-tRNA(Gln) amidotransferase subunit A: gatA (SAI3T3_1014410); aspartyl-tRNA(Asn)/glutamyl-tRNA(Gln) amidotransferase subunit B: gatB (SAI3T3_1014400).
L-Cysteine => L-Cysteinyl-tRNA(Cys). ATP + L-Cysteine + tRNA(Cys) <=> AMP + Diphosphate + L-Cysteinyl-tRNA(Cys) (R03650, EC 6.1.1.16). Catalysed by cysteinyl-tRNA synthetase: cysS (SAI3T3_1004070).
L-Glutamate => L-Glutamyl-tRNA(Gln). ATP + L-Glutamate + tRNA(Gln) <=> AMP + Diphosphate + L-Glutamyl-tRNA(Gln) (R03651, EC 6.1.1.24). Catalysed by nondiscriminating glutamyl-tRNA synthetase: gltX (SAI3T3_1004050).
Glutaminyl-tRNA => L-Glutamyl-tRNA(Gln). Glutaminyl-tRNA + L-Glutamate + Orthophosphate + ADP <=> L-Glutamyl-tRNA(Gln) + L-Glutamine + ATP + H2O (R03905, EC 6.3.5.7). Catalysed by aspartyl-tRNA(Asn)/glutamyl-tRNA(Gln) amidotransferase subunit A: gatA; aspartyl-tRNA(Asn)/glutamyl-tRNA(Gln) amidotransferase subunit B: gatB.
Glycine => Glycyl-tRNA(Gly). ATP + Glycine + tRNA(Gly) <=> AMP + Diphosphate + Glycyl-tRNA(Gly) (R03654, EC 6.1.1.14). Catalysed by glycyl-tRNA synthetase: glyS (SAI3T3_1011370).
L-Histidine => L-Histidyl-tRNA(His). ATP + L-Histidine + tRNA(His) <=> AMP + Diphosphate + L-Histidyl-tRNA(His) (R03655, EC 6.1.1.21). Catalysed by histidyl-tRNA synthetase: hisS (SAI3T3_1011840).
L-Isoleucine => L-Isoleucyl-tRNA(Ile). ATP + L-Isoleucine + tRNA(Ile) <=> AMP + Diphosphate + L-Isoleucyl-tRNA(Ile) (R03656, EC 6.1.1.5). Catalysed by isoleucyl-tRNA synthetase: ileS (SAI3T3_1008490).
L-Leucine => L-Leucyl-tRNA. ATP + L-Leucine + tRNA(Leu) <=> AMP + Diphosphate + L-Leucyl-tRNA (R03657, EC 6.1.1.4). Catalysed by leucyl-tRNA synthetase: leuS (SAI3T3_1012910).
L-Lysine => L-Lysyl-tRNA. ATP + L-Lysine + tRNA(Lys) <=> AMP + Diphosphate + L-Lysyl-tRNA (R03658, EC 6.1.1.6). Catalysed by lysyl-tRNA synthetase, class II: lysS (SAI3T3_1003830).
L-Methionine => L-Methionyl-tRNA. ATP + L-Methionine + tRNA(Met) <=> AMP + Diphosphate + L-Methionyl-tRNA (R03659, EC 6.1.1.10). Catalysed by methionyl-tRNA synthetase: metS (SAI3T3_1003640).
L-Methionyl-tRNA + 10-Formyltetrahydrofolate <=> Tetrahydrofolate + N-Formylmethionyl-tRNA (R03940, EC 2.1.2.9). Catalysed by methionyl-tRNA formyltransferase: fmt (SAI3T3_1008660).
L-Phenylalanine => L-Phenylalanyl-tRNA(Phe). ATP + L-Phenylalanine + tRNA(Phe) <=> AMP + Diphosphate + L-Phenylalanyl-tRNA(Phe) (R03660, EC 6.1.1.20). Catalysed by phenylalanyl-tRNA synthetase alpha chain: pheS (SAI3T3_1008100); phenylalanyl-tRNA synthetase beta chain: pheT (SAI3T3_1008110).
L-Proline => L-Prolyl-tRNA(Pro). ATP + L-Proline + tRNA(Pro) <=> AMP + Diphosphate + L-Prolyl-tRNA(Pro) (R03661, EC 6.1.1.15). Catalysed by prolyl-tRNA synthetase: proS (SAI3T3_1009070).
L-Serine => L-Seryl-tRNA(Ser). ATP + L-Serine + tRNA(Ser) <=> AMP + Diphosphate + L-Seryl-tRNA(Ser) (R03662, EC 6.1.1.11). Catalysed by seryl-tRNA synthetase: serS (SAI3T3_1000080).
L-Threonine => L-Threonyl-tRNA(Thr). ATP + L-Threonine + tRNA(Thr) <=> AMP + Diphosphate + L-Threonyl-tRNA(Thr) (R03663, EC 6.1.1.3). Catalysed by threonyl-tRNA synthetase: thrS (SAI3T3_1012230).
L-Tryptophan => L-Tryptophanyl-tRNA(Trp). ATP + L-Tryptophan + tRNA(Trp) <=> AMP + Diphosphate + L-Tryptophanyl-tRNA(Trp) (R03664, EC 6.1.1.2). Catalysed by tryptophanyl-tRNA synthetase: trpS (SAI3T3_1007020).
L-Valine => L-Valyl-tRNA(Val). ATP + L-Valine + tRNA(Val) <=> AMP + Diphosphate + L-Valyl-tRNA(Val) (R03665, EC 6.1.1.9). Catalysed by valyl-tRNA synthetase: valS (SAI3T3_1012060).
L-Aspartate => L-Aspartyl-tRNA(Asp). tRNA(Asp) + L-Aspartate + ATP <=> L-Aspartyl-tRNA(Asp) + Diphosphate + AMP (R05577, EC 6.1.1.12). Catalysed by aspartyl-tRNA synthetase: aspS (SAI3T3_1011830).
L-Glutamate => L-Glutamyl-tRNA(Glu). tRNA(Glu) + L-Glutamate + ATP <=> L-Glutamyl-tRNA(Glu) + Diphosphate + AMP (R05578, EC 6.1.1.24). Catalysed by nondiscriminating glutamyl-tRNA synthetase: gltX.
L-Serine => L-Seryl-tRNA(Sec). ATP + L-Serine + tRNA(Sec) <=> AMP + Diphosphate + L-Seryl-tRNA(Sec) (R08218, EC 6.1.1.11). Catalysed by seryl-tRNA synthetase: serS.

## Other genes on the map
tRNA-Ala-1 (SAI3T3_1003560): tRNA-Ala [K14218]
tRNA-Ala-2 (SAI3T3_1003910): tRNA-Ala [K14218]
tRNA-Ala-3 (SAI3T3_1013950): tRNA-Ala [K14218]
tRNA-Ala-4 (SAI3T3_1014050): tRNA-Ala [K14218]
tRNA-Arg-1 (SAI3T3_1003890): tRNA-Arg [K14219]
tRNA-Arg-2 (SAI3T3_1006020): tRNA-Arg [K14219]
tRNA-Arg-3 (SAI3T3_1008340): tRNA-Arg [K14219]
tRNA-Arg-4 (SAI3T3_1013970): tRNA-Arg [K14219]
tRNA-Asn-1 (SAI3T3_1007280): tRNA-Asn [K14220]
tRNA-Asn-2 (SAI3T3_1013460): tRNA-Asn [K14220]
tRNA-Asn-3 (SAI3T3_1016050): tRNA-Asn [K14220]
tRNA-Val-1 (SAI3T3_1000160): tRNA-Val [K14221]
tRNA-Val-3 (SAI3T3_1013500): tRNA-Val [K14221]
tRNA-Val-4 (SAI3T3_1013880): tRNA-Val [K14221]
tRNA-Val-5 (SAI3T3_1013910): tRNA-Val [K14221]
tRNA-Cys-1 (SAI3T3_1013810): tRNA-Cys [K14222]
tRNA-Gln-1 (SAI3T3_1013820): tRNA-Gln [K14223]
tRNA-Gln-2 (SAI3T3_1016010): tRNA-Gln [K14223]
tRNA-Glu-1 (SAI3T3_1000150): tRNA-Glu [K14224]
tRNA-Glu-2 (SAI3T3_1013450): tRNA-Glu [K14224]
tRNA-Glu-3 (SAI3T3_1016040): tRNA-Glu [K14224]
tRNA-Gly-1 (SAI3T3_1003870): tRNA-Gly [K14225]
tRNA-Gly-2 (SAI3T3_1013470): tRNA-Gly [K14225]
tRNA-Gly-3 (SAI3T3_1013790): tRNA-Gly [K14225]
tRNA-Gly-4 (SAI3T3_1013800): tRNA-Gly [K14225]
tRNA-Gly-5 (SAI3T3_1013990): tRNA-Gly [K14225]
tRNA-Gly-6 (SAI3T3_1015180): tRNA-Gly [K14225]
tRNA-His-2 (SAI3T3_1013480): tRNA-His [K14226]
tRNA-His-3 (SAI3T3_1013830): tRNA-His [K14226]
tRNA-Ile-1 (SAI3T3_1003550): tRNA-Ile [K14227]
tRNA-Ile-2 (SAI3T3_1003930): tRNA-Ile [K14227]
tRNA-Ile-3 (SAI3T3_1014060): tRNA-Ile [K14227]
tRNA-Leu-1 (SAI3T3_1003880): tRNA-Leu [K14228]
tRNA-Leu-2 (SAI3T3_1013780): tRNA-Leu [K14228]
tRNA-Leu-3 (SAI3T3_1013980): tRNA-Leu [K14228]
tRNA-Leu-4 (SAI3T3_1014000): tRNA-Leu [K14228]
tRNA-Leu-5 (SAI3T3_1015190): tRNA-Leu [K14228]
tRNA-Lys-1 (SAI3T3_1003860): tRNA-Lys [K14229]
tRNA-Lys-2 (SAI3T3_1014010): tRNA-Lys [K14229]
tRNA-Lys-3 (SAI3T3_1016000): tRNA-Lys [K14229]
tRNA-Met-1 (SAI3T3_1013510): tRNA-Met [K14230]
tRNA-Met-2 (SAI3T3_1013890): tRNA-Met [K14230]
tRNA-Met-3 (SAI3T3_1013930): tRNA-Met [K14230]
tRNA-Met-4 (SAI3T3_1013940): tRNA-Met [K14230]
tRNA-Phe-1 (SAI3T3_1013490): tRNA-Phe [K14231]
tRNA-Phe-2 (SAI3T3_1013870): tRNA-Phe [K14231]
tRNA-Pro-1 (SAI3T3_1003900): tRNA-Pro [K14232]
tRNA-Pro-2 (SAI3T3_1013960): tRNA-Pro [K14232]
tRNA-Ser-1 (SAI3T3_1003470): tRNA-Ser [K14233]
tRNA-Ser-2 (SAI3T3_1007270): tRNA-Ser [K14233]
tRNA-Ser-3 (SAI3T3_1013440): tRNA-Ser [K14233]
tRNA-Ser-4 (SAI3T3_1013900): tRNA-Ser [K14233]
tRNA-Ser-5 (SAI3T3_1013920): tRNA-Ser [K14233]
tRNA-Thr-1 (SAI3T3_1003850): tRNA-Thr [K14234]
tRNA-Thr-2 (SAI3T3_1013860): tRNA-Thr [K14234]
tRNA-Thr-3 (SAI3T3_1014020): tRNA-Thr [K14234]
tRNA-Trp-1 (SAI3T3_1013840): tRNA-Trp [K14235]
tRNA-Tyr-1 (SAI3T3_1013850): tRNA-Tyr [K14236]
tRNA-Tyr-2 (SAI3T3_1016020): tRNA-Tyr [K14236]
tRNA-Val-2 (SAI3T3_1003840): tRNA-Val [K14237]
tRNA-Val-6 (SAI3T3_1014030): tRNA-Val [K14237]
tRNA-Val-7 (SAI3T3_1016030): tRNA-Val [K14237]
